L_lactis_310 (DriesClose/Validation-PaRMMoSaHN): stigma estolide biosynthesis
Organism: an organism or community that the file does not name
17 reactions and 1 gene.

1. Acyl-CoA:2-acyl-sn-glycerol-3-phosphate O-acyltransferase (rxn06141_c0), EC 2.3.1.51
   Acyl-CoA + 2-Acyl-sn-glycerol 3-phosphate => H+ + CoA + 1,2-diacyl-sn-glycerol 3-phosphate  (cytosol)
   Genes: MAHDIM_00875
   KEGG R02242; MetaNetX MNXR107401

2. 1-tetradecanoyl-sn-glycerol 3-phosphate O-acyltransferase (n-C12:0) (rxn08083_c0), EC 2.3.1.51
   H+ + Dodecanoyl-ACP + 1-dodecanoyl-sn-glycerol 3-phosphate => ACP + 1,2-didodecanoyl-sn-glycerol 3-phosphate  (cytosol)
   Genes: MAHDIM_00875

3. 1-tetradecanoyl-sn-glycerol 3-phosphate O-acyltransferase (n-C14:0) (rxn08084_c0), EC 2.3.1.51
   H+ + Myristoyl-ACP + 1-tetradecanoyl-sn-glycerol 3-phosphate <=> ACP + 1,2-ditetradecanoyl-sn-glycerol 3-phosphate  (cytosol)
   Genes: MAHDIM_00875
   MetaNetX MNXR120588

4. 1-tetradec-7-enoyl-sn-glycerol 3-phosphate O-acyltransferase (n-C14:1) (rxn08085_c0), EC 2.3.1.51
   Tetradecenoyl-ACP + 1-tetradec-7-enoyl-sn-glycerol 3-phosphate => ACP + 1,2-ditetradec-7-enoyl-sn-glycerol 3-phosphate  (cytosol)
   Genes: MAHDIM_00875

5. 1-hexadecanoyl-sn-glycerol 3-phosphate O-acyltransferase (n-C16:0) (rxn08086_c0), EC 2.3.1.51
   Palmitoyl-ACP + 1-hexadecanoyl-sn-glycerol 3-phosphate => ACP + 1,2-dihexadecanoyl-sn-glycerol 3-phosphate  (cytosol)
   Genes: MAHDIM_00875

6. 1-hexadec-7-enoyl-sn-glycerol 3-phosphate O-acyltransferase (n-C16:1) (rxn08087_c0), EC 2.3.1.51
   Hexadecenoyl-ACP + 1-hexadec-9-enoyl-sn-glycerol 3-phosphate => ACP + 1,2-dihexadec-9-enoyl-sn-glycerol 3-phosphate  (cytosol)
   Genes: MAHDIM_00875

7. 1-octadecanoyl-sn-glycerol 3-phosphate O-acyltransferase (n-C18:0) (rxn08088_c0), EC 2.3.1.51
   H+ + Octadecanoyl-ACP + 1-octadecanoyl-sn-glycerol 3-phosphate => ACP + 1,2-dioctadecanoyl-sn-glycerol 3-phosphate  (cytosol)
   Genes: MAHDIM_00875

8. 1-octadec-7-enoyl-sn-glycerol 3-phosphate O-acyltransferase (n-C18:1) (rxn08089_c0), EC 2.3.1.51
   Octadecenoyl-ACP + 1-octadec-11-enoyl-sn-glycerol 3-phosphate => ACP + 1,2-dioctadec-11-enoyl-sn-glycerol 3-phosphate  (cytosol)
   Genes: MAHDIM_00875

9. palmitoyl-1-acylglycerol-3-phosphate O-acyltransferase (rxn10211_c0), EC 2.3.1.51
   Palmitoyl-CoA + 1-hexadecanoyl-sn-glycerol 3-phosphate => CoA + 1,2-dihexadecanoyl-sn-glycerol 3-phosphate  (cytosol)
   Genes: MAHDIM_00875

10. myristoyl-1-acylglycerol-3-phosphate O-acyltransferase (rxn10212_c0), EC 2.3.1.51
   H+ + Myristoyl-CoA + 1-tetradecanoyl-sn-glycerol 3-phosphate => CoA + 1,2-ditetradecanoyl-sn-glycerol 3-phosphate  (cytosol)
   Genes: MAHDIM_00875
   MetaNetX MNXR120587

11. stearoyl-1-acylglycerol-3-phosphate O-acyltransferase (rxn10213_c0), EC 2.3.1.51
   H+ + strcoa + 1-octadecanoyl-sn-glycerol 3-phosphate => CoA + 1,2-dioctadecanoyl-sn-glycerol 3-phosphate  (cytosol)
   Genes: MAHDIM_00875

12. isoheptadecanoyl-1-acylglycerol-3-phosphate O-acyltransferase (rxn10214_c0), EC 2.3.1.51
   fa11coa + 1-isoheptadecanoyl-sn-glycerol 3-phosphate => H+ + CoA + 1,2-diisoheptadecanoyl-sn-glycerol 3-phosphate  (cytosol)
   Genes: MAHDIM_00875

13. anteisoheptadecanoyl-1-acylglycerol-3-phosphate O-acyltransferase (rxn10215_c0), EC 2.3.1.51
   fa12coa + 1-anteisoheptadecanoyl-sn-glycerol 3-phosphate => H+ + CoA + 1,2-dianteisoheptadecanoyl-sn-glycerol 3-phosphate  (cytosol)
   Genes: MAHDIM_00875

14. isotetradecanoyl-1-acylglycerol-3-phosphate O-acyltransferase (rxn10216_c0), EC 2.3.1.51
   fa1coa + 1-isotetradecanoyl-sn-glycerol 3-phosphate => H+ + CoA + 1,2-diisotetradecanoyl-sn-glycerol 3-phosphate  (cytosol)
   Genes: MAHDIM_00875

15. isopentadecanoyl-1-acylglycerol-3-phosphate O-acyltransferase (rxn10217_c0), EC 2.3.1.51
   fa3coa + 1-isopentadecanoyl-sn-glycerol 3-phosphate => H+ + CoA + 1,2-diisopentadecanoyl-sn-glycerol 3-phosphate  (cytosol)
   Genes: MAHDIM_00875

16. anteisopentadecanoyl-1-acylglycerol-3-phosphate O-acyltransferase (rxn10218_c0), EC 2.3.1.51
   fa4coa + 1-anteisopentadecanoyl-sn-glycerol 3-phosphate => H+ + CoA + 1,2-dianteisopentadecanoyl-sn-glycerol 3-phosphate  (cytosol)
   Genes: MAHDIM_00875

17. isohexadecanoyl-1-acylglycerol-3-phosphate O-acyltransferase (rxn10219_c0), EC 2.3.1.51
   fa6coa + 1-isohexadecanoyl-sn-glycerol 3-phosphate => H+ + CoA + 1,2-diisohexadecanoyl-sn-glycerol 3-phosphate  (cytosol)
   Genes: MAHDIM_00875